One subsystem of AGORA2 Salmonella enterica subsp enterica serovar Agona str 71 E 05, a genome-scale metabolic model of Salmonella enterica subsp enterica serovar Agona str 71 E 05, version 2.01: 15 reactions and 18 genes.

reaction | equation | compartment | EC | gene rule | PMID
3,4-Dihydroxy-2-butanone-4-phosphate synthase | D-ribulose 5-phosphate(2-) → 3,4-dihydroxy-2-butanone 4-phosphate + Formate + H+ | cytosol | 4.1.99.12 | 1265635.3.1954_6.peg | -
riboflavin synthase | 4-(1-D-Ribitylamino)-5-aminouracil + 3,4-dihydroxy-2-butanone 4-phosphate → 6,7-Dimethyl-8-(1-D-ribityl)lumazine + 2 H2O + phosphate | cytosol | 2.5.1.9 | 1265635.3.790_8.peg | -
riboflavin synthase | 2 6,7-Dimethyl-8-(1-D-ribityl)lumazine → 4-(1-D-Ribitylamino)-5-aminouracil + Riboflavin | cytosol | 2.5.1.9 | 1265635.3.1182_10.peg | -
CTP:riboflavin 5-phosphotransferase | CTP + Riboflavin ⇌ CDP + FMN + H+ | cytosol | - | WP_000706466.1 | -
Acid Phosphatase (FMN) | FMN + H2O → phosphate + Riboflavin | cytosol | 3.1.3.2 | WP_000217910.1 or WP_000985574.1 | -
Riboflavin Kinase | ATP + Riboflavin → ADP + FMN + H+ | cytosol | 2.7.1.26 | 1265635.3.4267_19_17.peg | -
FMN Adenylyltransferase | ATP + FMN + H+ → FAD + Diphosphate | cytosol | 2.7.7.2 | 1265635.3.4267_19_17.peg | -
diaminohydroxyphosphoribosylaminopryrimidine deaminase (25drapp) | 2,5-Diamino-6-(ribosylamino)-4-(3H)-pyrimidinone 5-phosphate + H2O + H+ → 5-Amino-6-(5-phosphoribosylamino)uracil + Ammonium | cytosol | 3.5.4.26 | 1265635.3.789_2_5.peg | -
5-amino-6-(5-phosphoribosylamino)uracil reductase | 5-Amino-6-(5-phosphoribosylamino)uracil + H+ + NADPH → 5-Amino-6-(5-phosphoribitylamino)uracil + NADP+ | cytosol | 1.1.1.193 | 1265635.3.789_2_5.peg | -
pyrimidine phosphatase | 5-Amino-6-(5-phosphoribitylamino)uracil + H2O → 4-(1-D-Ribitylamino)-5-aminouracil + phosphate | cytosol | 3.1.3.- | WP_000830109.1 | -
Ferroxidase | 4 Fe2+ + 4 H+ + O2 → 4 Fe3+ + 2 H2O | cytosol | 1.16.3.1 | SA71_RS07065 | -
GTP cyclohydrolase II | GTP + 3 H2O → 2,5-Diamino-6-hydroxy-4-(5-phosphoribosylamino)-pyrimidine + Formate + 2 H+ + Diphosphate | cytosol | 3.5.4.25 | 1265635.3.2611.peg | -
diaminohydroxyphosphoribosylaminopyrimidine deaminase | 2,5-Diamino-6-hydroxy-4-(5-phosphoribosylamino)-pyrimidine + H2O + H+ → 5-Amino-6-(5-phosphoribosylamino)uracil + Ammonium | cytosol | 3.5.4.26 | SA71_RS03850 and SA71_RS03850 | -
GTP diphosphokinase | ATP + GTP → AMP + Guanosine 3-diphosphate 5-triphosphate + H+ | cytosol | 2.7.6.5 | SA71_RS01260 or SA71_RS07500 | -
5-Nucleotidase (dTMP) | H2O + NMN → phosphate + N-Ribosylnicotinamide | cytosol | 3.1.3.35, 3.1.3.5, 3.1.3.89 | (SA71_RS04240 or SA71_RS20585 or SA71_RS18460) or SA71_RS11385 | -

Genes: WP_000217910.1, WP_000985574.1, 1265635.3.789_2_5.peg, 1265635.3.1954_6.peg, SA71_RS03850, SA71_RS07065, 1265635.3.4267_19_17.peg, 1265635.3.2611.peg, SA71_RS01260, SA71_RS07500, SA71_RS04240, SA71_RS20585, SA71_RS18460, SA71_RS11385, WP_000830109.1, WP_000706466.1, 1265635.3.790_8.peg, 1265635.3.1182_10.peg

Subsystem: Vitamin B2 metabolism